One subsystem of Path2Models BMID000000142169, a genome-scale metabolic model of Corynebacterium ulcerans 0102: 21 reactions and 26 genes.
The model assigns no subsystems; reactions are grouped by the KEGG pathway of their KEGG reaction, so a group may be only a fragment of its pathway. Arrows are two-way because the pipeline did not curate directions.

1. D-fructose-1,6-bisphosphate D-glyceraldehyde-3-phosphate-lyase (glycerone-phosphate-forming), EC 4.1.2.13
   D-fructofuranose 1,6-bisphosphate(4-) <=> D-glyceraldehyde 3-phosphate + glycerone phosphate  (intracellular)
   Genes: CULC0102_2084

2. ATP:glycerone phosphotransferase, EC 2.7.1.29
   H(+) + ADP + glycerone phosphate <=> ATP + glycerone  (intracellular)
   Genes: CULC0102_1242 or CULC0102_1243

3. ATP:D-fructose-6-phosphate 1-phosphotransferase, EC 2.7.1.11
   H(+) + D-fructofuranose 1,6-bisphosphate(4-) + ADP <=> ATP + beta-D-fructofuranose 6-phosphate(2-)  (intracellular)
   Genes: CULC0102_1040 or CULC0102_0893

4. D-Fructose-1,6-bisphosphate 1-phosphohydrolase, EC 3.1.3.11
   H2O + D-fructofuranose 1,6-bisphosphate(4-) <=> beta-D-fructofuranose 6-phosphate(2-) + phosphate  (intracellular)
   Genes: CULC0102_0893 or CULC0102_1040

5. (S)-malate:NAD+ oxidoreductase, EC 1.1.1.299, 1.1.1.37, 1.1.1.38
   H(+) + NADH(2-) + oxaloacetate <=> NAD(+) + (S)-malate  (intracellular)
   Genes: CULC0102_1811

6. 3-Phospho-D-glycerate:NAD+ 2-oxidoreductase, EC 1.1.1.95
   H(+) + NADH(2-) + 3-phospho-hydroxypyruvate <=> 3-phospho-D-glycerate + NAD(+)  (intracellular)
   Genes: CULC0102_1059

7. 2-Phospho-D-glycerate 2,3-phosphomutase, EC 5.4.2.1, 5.4.2.4
   3-phospho-D-glycerate <=> 2-phospho-D-glycerate  (intracellular)
   Genes: CULC0102_0351 or CULC0102_1710 or CULC0102_1792 or CULC0102_2205

8. 2-phospho-D-glycerate hydro-lyase (phosphoenolpyruvate-forming), EC 4.2.1.11
   H2O + phosphoenolpyruvate <=> 2-phospho-D-glycerate  (intracellular)
   Genes: CULC0102_0868

9. methanol:NAD+ oxidoreductase, EC 1.1.1.244
   H(+) + NADH(2-) + formaldehyde <=> methanol + NAD(+)  (intracellular)
   Genes: CULC0102_0264

10. Methanol:oxygen oxidereductase, EC 1.1.3.13
   hydrogen peroxide + formaldehyde <=> methanol + dioxygen  (intracellular)
   Genes: CULC0102_0264

11. methanol:ferricytochrome-c oxidoreductase, EC 1.1.2.7
   2 H(+) + 2 ferrocytochrome c + formaldehyde <=> methanol + 2 ferricytochrome c  (intracellular)
   Genes: CULC0102_0264

12. 3-Phosphoserine:2-oxoglutarate aminotransferase, EC 2.6.1.52
   2-oxoglutarate + O-phospho-L-serine <=> 3-phospho-hydroxypyruvate + L-glutamate  (intracellular)
   Genes: CULC0102_0755

13. O-phospho-L-serine phosphohydrolase, EC 3.1.3.2, 3.1.3.26, 3.1.3.3, 3.1.3.8
   H2O + O-phospho-L-serine <=> L-serine + phosphate  (intracellular)
   Genes: CULC0102_1880

14. 5,10-Methylenetetrahydrofolate:glycine hydroxymethyltransferase, EC 2.1.2.1
   (6R)-5,10-methylenetetrahydrofolate + H2O + glycine <=> L-serine + (6S)-5,6,7,8-tetrahydrofolate  (intracellular)
   Genes: CULC0102_0883 or CULC0102_1675

15. 5,10-methylenetetrahydromethanopterin:glycine hydroxymethyltransferase, EC 2.1.2.-, 2.1.2.1
   H2O + glycine + 5,10-methylenetetrahydromethanopterin(3-) <=> L-serine + 5,6,7,8-tetrahydromethanopterin(3-)  (intracellular)
   Genes: CULC0102_0883

16. L-Serine:glyoxylate aminotransferase, EC 2.6.1.45
   L-serine + glyoxylate <=> glycine + 3-hydroxypyruvate  (intracellular)
   Genes: CULC0102_0883

17. acetyl-CoA:phosphate acetyltransferase, EC 2.3.1.8
   CoA + acetyl phosphate(2-) <=> acetyl-CoA(4-) + phosphate  (intracellular)
   Genes: CULC0102_2056

18. pyruvate:ferredoxin 2-oxidoreductase (CoA-acetylating), EC 1.2.7.-, 1.2.7.1
   H(+) + CO(2) + reduced ferredoxin + acetyl-CoA(4-) <=> CoA + oxidized ferredoxin + pyruvate  (intracellular)
   Genes: CULC0102_0333 or CULC0102_0345 or CULC0102_0630 or CULC0102_1718

19. ATP:pyruvate,water phosphotransferase, EC 2.7.9.2
   H2O + pyruvate + ATP <=> 2 H(+) + AMP + phosphoenolpyruvate + phosphate  (intracellular)
   Genes: CULC0102_1584

20. phosphate:oxaloacetate carboxy-lyase (adding phosphate;phosphoenolpyruvate-forming), EC 4.1.1.31
   H(+) + oxaloacetate + phosphate <=> CO(2) + H2O + phosphoenolpyruvate  (intracellular)
   Genes: CULC0102_1334 or CULC0102_2169

21. ATP:acetate phosphotransferase, EC 2.7.2.1, 2.7.2.15
   acetyl phosphate(2-) + ADP <=> acetate + ATP  (intracellular)
   Genes: CULC0102_2055

Genes: CULC0102_2084, CULC0102_0868, CULC0102_0351, CULC0102_1710, CULC0102_1792, CULC0102_2205, CULC0102_1040, CULC0102_0893, CULC0102_1811, CULC0102_1059, CULC0102_0755, CULC0102_1880, CULC0102_0883, CULC0102_1675, CULC0102_2056, CULC0102_2055, CULC0102_1242, CULC0102_1243, CULC0102_1334, CULC0102_2169, CULC0102_0264, CULC0102_0333, CULC0102_0345, CULC0102_0630, CULC0102_1718, CULC0102_1584

Subsystem: Methane metabolism